A KEGG organism pathway
Organism: Bifidobacterium subtile (Prokaryotes > Bacteria > Actinomycetota > Bifidobacterium) (part 1 of 4)
Projected from a reference pathway through KEGG orthologs, so not all of it need apply to this organism.

Reaction sequence 1
(1) Acetyl-[acyl-carrier protein] + Malonyl-[acyl-carrier protein] <=> Acetoacetyl-[acp]. Acetyl-[acyl-carrier protein] + Malonyl-[acyl-carrier protein] <=> Acetoacetyl-[acp] + CO2 + Acyl-carrier protein (R04355, EC 2.3.1.-). Catalysed by fatty acid synthase, bacteria type: BS3272_09210.
(2) Acetoacetyl-[acp] <=> (3R)-3-Hydroxybutanoyl-[acyl-carrier protein]. (3R)-3-Hydroxybutanoyl-[acyl-carrier protein] + NADP+ <=> Acetoacetyl-[acp] + NADPH + H+ (R04533, EC 2.3.1.-). Catalysed by fatty acid synthase, bacteria type: BS3272_09210.
(3) (3R)-3-Hydroxybutanoyl-[acyl-carrier protein] <=> But-2-enoyl-[acyl-carrier protein]. (3R)-3-Hydroxybutanoyl-[acyl-carrier protein] <=> But-2-enoyl-[acyl-carrier protein] + H2O (R04428, EC 2.3.1.-). Catalysed by fatty acid synthase, bacteria type: BS3272_09210.
(4) But-2-enoyl-[acyl-carrier protein] <=> Butyryl-[acp]. Butyryl-[acp] + NAD+ <=> But-2-enoyl-[acyl-carrier protein] + NADH + H+ (R04429, EC 2.3.1.-). Catalysed by fatty acid synthase, bacteria type: BS3272_09210.
(5) Butyryl-[acp] + Malonyl-[acyl-carrier protein] <=> 3-Oxohexanoyl-[acp]. Butyryl-[acp] + Malonyl-[acyl-carrier protein] <=> 3-Oxohexanoyl-[acp] + CO2 + Acyl-carrier protein (R04952, EC 2.3.1.-). Catalysed by fatty acid synthase, bacteria type: BS3272_09210.
(6) 3-Oxohexanoyl-[acp] <=> (3R)-3-Hydroxyhexanoyl-[acyl-carrier protein]. (3R)-3-Hydroxyhexanoyl-[acyl-carrier protein] + NADP+ <=> 3-Oxohexanoyl-[acp] + NADPH + H+ (R04953, EC 2.3.1.-). Catalysed by fatty acid synthase, bacteria type: BS3272_09210.
(7) (3R)-3-Hydroxyhexanoyl-[acyl-carrier protein] <=> trans-Hex-2-enoyl-[acp]. (3R)-3-Hydroxyhexanoyl-[acyl-carrier protein] <=> trans-Hex-2-enoyl-[acp] + H2O (R04954, EC 2.3.1.-). Catalysed by fatty acid synthase, bacteria type: BS3272_09210.
(8) trans-Hex-2-enoyl-[acp] <=> Hexanoyl-[acp]. Hexanoyl-[acp] + NAD+ <=> trans-Hex-2-enoyl-[acp] + NADH + H+ (R04955, EC 2.3.1.-). Catalysed by fatty acid synthase, bacteria type: BS3272_09210.
(9) Hexanoyl-[acp] + Malonyl-[acyl-carrier protein] <=> 3-Oxooctanoyl-[acp]. Hexanoyl-[acp] + Malonyl-[acyl-carrier protein] <=> 3-Oxooctanoyl-[acp] + CO2 + Acyl-carrier protein (R04957, EC 2.3.1.-). Catalysed by fatty acid synthase, bacteria type: BS3272_09210.
(10) 3-Oxooctanoyl-[acp] <=> (3R)-3-Hydroxyoctanoyl-[acyl-carrier protein]. (3R)-3-Hydroxyoctanoyl-[acyl-carrier protein] + NADP+ <=> 3-Oxooctanoyl-[acp] + NADPH + H+ (R04536, EC 2.3.1.-). Catalysed by fatty acid synthase, bacteria type: BS3272_09210.
(11) (3R)-3-Hydroxyoctanoyl-[acyl-carrier protein] <=> trans-Oct-2-enoyl-[acp]. (3R)-3-Hydroxyoctanoyl-[acyl-carrier protein] <=> trans-Oct-2-enoyl-[acp] + H2O (R04537, EC 2.3.1.-). Catalysed by fatty acid synthase, bacteria type: BS3272_09210.
(12) trans-Oct-2-enoyl-[acp] <=> Octanoyl-[acp]. Octanoyl-[acp] + NAD+ <=> trans-Oct-2-enoyl-[acp] + NADH + H+ (R04958, EC 2.3.1.-). Catalysed by fatty acid synthase, bacteria type: BS3272_09210.
(13) Octanoyl-[acp] + Malonyl-[acyl-carrier protein] <=> 3-Oxodecanoyl-[acp]. Octanoyl-[acp] + Malonyl-[acyl-carrier protein] <=> 3-Oxodecanoyl-[acp] + CO2 + Acyl-carrier protein (R04960, EC 2.3.1.-). Catalysed by fatty acid synthase, bacteria type: BS3272_09210.
(14) 3-Oxodecanoyl-[acp] <=> (3R)-3-Hydroxydecanoyl-[acyl-carrier protein]. (3R)-3-Hydroxydecanoyl-[acyl-carrier protein] + NADP+ <=> 3-Oxodecanoyl-[acp] + NADPH (R04534, EC 2.3.1.-). Catalysed by fatty acid synthase, bacteria type: BS3272_09210.
(15) (3R)-3-Hydroxydecanoyl-[acyl-carrier protein] <=> trans-Dec-2-enoyl-[acp]. (3R)-3-Hydroxydecanoyl-[acyl-carrier protein] <=> trans-Dec-2-enoyl-[acp] + H2O (R04535, EC 2.3.1.-). Catalysed by fatty acid synthase, bacteria type: BS3272_09210.
(16) trans-Dec-2-enoyl-[acp] <=> Decanoyl-[acp]. Decanoyl-[acp] + NAD+ <=> trans-Dec-2-enoyl-[acp] + NADH + H+ (R04961, EC 2.3.1.-). Catalysed by fatty acid synthase, bacteria type: BS3272_09210.
(17) Decanoyl-[acp] + Malonyl-[acyl-carrier protein] <=> 3-Oxododecanoyl-[acp]. Decanoyl-[acp] + Malonyl-[acyl-carrier protein] <=> 3-Oxododecanoyl-[acp] + CO2 + Acyl-carrier protein (R04963, EC 2.3.1.-). Catalysed by fatty acid synthase, bacteria type: BS3272_09210.
(18) 3-Oxododecanoyl-[acp] <=> (3R)-3-Hydroxydodecanoyl-[acyl-carrier protein]. (3R)-3-Hydroxydodecanoyl-[acyl-carrier protein] + NADP+ <=> 3-Oxododecanoyl-[acp] + NADPH + H+ (R04964, EC 2.3.1.-). Catalysed by fatty acid synthase, bacteria type: BS3272_09210.
(19) (3R)-3-Hydroxydodecanoyl-[acyl-carrier protein] <=> trans-Dodec-2-enoyl-[acp]. (3R)-3-Hydroxydodecanoyl-[acyl-carrier protein] <=> trans-Dodec-2-enoyl-[acp] + H2O (R04965, EC 2.3.1.-). Catalysed by fatty acid synthase, bacteria type: BS3272_09210.
(20) trans-Dodec-2-enoyl-[acp] <=> Dodecanoyl-[acyl-carrier protein]. Dodecanoyl-[acyl-carrier protein] + NAD+ <=> trans-Dodec-2-enoyl-[acp] + NADH + H+ (R04724, EC 2.3.1.-). Catalysed by fatty acid synthase, bacteria type: BS3272_09210.
(21) Dodecanoyl-[acyl-carrier protein] + Malonyl-[acyl-carrier protein] <=> 3-Oxotetradecanoyl-[acp]. Dodecanoyl-[acyl-carrier protein] + Malonyl-[acyl-carrier protein] <=> 3-Oxotetradecanoyl-[acp] + CO2 + Acyl-carrier protein (R04726, EC 2.3.1.-). Catalysed by fatty acid synthase, bacteria type: BS3272_09210.
(22) 3-Oxotetradecanoyl-[acp] <=> (3R)-3-Hydroxytetradecanoyl-[acyl-carrier protein]. (3R)-3-Hydroxytetradecanoyl-[acyl-carrier protein] + NADP+ <=> 3-Oxotetradecanoyl-[acp] + NADPH + H+ (R04566, EC 2.3.1.-). Catalysed by fatty acid synthase, bacteria type: BS3272_09210.
(23) (3R)-3-Hydroxytetradecanoyl-[acyl-carrier protein] <=> trans-Tetradec-2-enoyl-[acp]. (3R)-3-Hydroxytetradecanoyl-[acyl-carrier protein] <=> trans-Tetradec-2-enoyl-[acp] + H2O (R04568, EC 2.3.1.-). Catalysed by fatty acid synthase, bacteria type: BS3272_09210.
(24) trans-Tetradec-2-enoyl-[acp] <=> Tetradecanoyl-[acp]. Tetradecanoyl-[acp] + NAD+ <=> trans-Tetradec-2-enoyl-[acp] + NADH + H+ (R04966, EC 2.3.1.-). Catalysed by fatty acid synthase, bacteria type: BS3272_09210.
(25) Tetradecanoyl-[acp] + Malonyl-[acyl-carrier protein] <=> 3-Oxohexadecanoyl-[acp]. Tetradecanoyl-[acp] + Malonyl-[acyl-carrier protein] <=> 3-Oxohexadecanoyl-[acp] + CO2 + Acyl-carrier protein (R04968, EC 2.3.1.-). Catalysed by fatty acid synthase, bacteria type: BS3272_09210.
(26) 3-Oxohexadecanoyl-[acp] <=> (3R)-3-Hydroxypalmitoyl-[acyl-carrier protein]. (3R)-3-Hydroxypalmitoyl-[acyl-carrier protein] + NADP+ <=> 3-Oxohexadecanoyl-[acp] + NADPH + H+ (R04543, EC 2.3.1.-). Catalysed by fatty acid synthase, bacteria type: BS3272_09210.
(27) (3R)-3-Hydroxypalmitoyl-[acyl-carrier protein] <=> trans-Hexadec-2-enoyl-[acp]. (3R)-3-Hydroxypalmitoyl-[acyl-carrier protein] <=> trans-Hexadec-2-enoyl-[acp] + H2O (R04544, EC 2.3.1.-). Catalysed by fatty acid synthase, bacteria type: BS3272_09210.
(28) trans-Hexadec-2-enoyl-[acp] <=> Hexadecanoyl-[acp]. Hexadecanoyl-[acp] + NAD+ <=> trans-Hexadec-2-enoyl-[acp] + NADH + H+ (R04969, EC 2.3.1.-). Catalysed by fatty acid synthase, bacteria type: BS3272_09210.

Reaction sequence 2
(1) beta-D-Glucose 6-phosphate <=> D-Glucono-1,5-lactone 6-phosphate. beta-D-Glucose 6-phosphate + NADP+ <=> D-Glucono-1,5-lactone 6-phosphate + NADPH + H+ (R02736, EC 1.1.1.363, 1.1.1.49). Catalysed by glucose-6-phosphate 1-dehydrogenase: BS3272_00735. Alternatively: beta-D-Glucose 6-phosphate + NAD+ <=> D-Glucono-1,5-lactone 6-phosphate + NADH + H+ (R10907, EC 1.1.1.363). Catalysed by glucose-6-phosphate 1-dehydrogenase: BS3272_00735.
(2) D-Glucono-1,5-lactone 6-phosphate <=> 6-Phospho-D-gluconate. D-Glucono-1,5-lactone 6-phosphate + H2O <=> 6-Phospho-D-gluconate (R02035, EC 3.1.1.31). Catalysed by 6-phosphogluconolactonase: pgl (BS3272_00725); 6-phosphogluconolactonase: BS3272_08540.
(3) 6-Phospho-D-gluconate <=> D-Ribulose 5-phosphate. 6-Phospho-D-gluconate + NADP+ <=> D-Ribulose 5-phosphate + CO2 + NADPH + H+ (R01528, EC 1.1.1.44). Catalysed by 6-phosphogluconate dehydrogenase: gndA (BS3272_00690), gnd (BS3272_06670), gnd (BS3272_07600). Alternatively: 6-Phospho-D-gluconate + NAD+ <=> D-Ribulose 5-phosphate + CO2 + NADH + H+ (R10221, EC 1.1.1.343). Catalysed by 6-phosphogluconate dehydrogenase: gndA, gnd.
(4) D-Ribulose 5-phosphate <=> D-Xylulose 5-phosphate (R01529, EC 5.1.3.1). Catalysed by ribulose-phosphate 3-epimerase: rpe (BS3272_04920).
(5) From the product of step 3: D-Ribulose 5-phosphate <=> D-Ribose 5-phosphate. D-Ribose 5-phosphate <=> D-Ribulose 5-phosphate (R01056, EC 5.3.1.6). Catalysed by ribose 5-phosphate isomerase A: rpiA (BS3272_08415).
(6) D-Ribose 5-phosphate + D-Xylulose 5-phosphate <=> Sedoheptulose 7-phosphate + D-Glyceraldehyde 3-phosphate. Sedoheptulose 7-phosphate + D-Glyceraldehyde 3-phosphate <=> D-Ribose 5-phosphate + D-Xylulose 5-phosphate (R01641, EC 2.2.1.1). Catalysed by transketolase: BS3272_04435.
(7) Sedoheptulose 7-phosphate + D-Glyceraldehyde 3-phosphate <=> D-Erythrose 4-phosphate + D-Fructose 6-phosphate (R08575, EC 2.2.1.2). Catalysed by transaldolase: tal (BS3272_04430).
(8) D-Erythrose 4-phosphate + D-Xylulose 5-phosphate <=> D-Fructose 6-phosphate + D-Glyceraldehyde 3-phosphate. D-Fructose 6-phosphate + D-Glyceraldehyde 3-phosphate <=> D-Erythrose 4-phosphate + D-Xylulose 5-phosphate (R01067, EC 2.2.1.1). Catalysed by transketolase: BS3272_04435.
(9) D-Fructose 6-phosphate <=> alpha-D-Glucose 6-phosphate. alpha-D-Glucose 6-phosphate <=> D-Fructose 6-phosphate (R13199, EC 5.3.1.9). Catalysed by glucose-6-phosphate isomerase: pgi (BS3272_01575), pgi (BS3272_01830).
(10) alpha-D-Glucose 6-phosphate <=> beta-D-Glucose 6-phosphate (R02739, EC 5.3.1.9). Catalysed by glucose-6-phosphate isomerase: pgi.

Reaction sequence 3
(1) Pyruvate <=> (S)-2-Acetolactate. (S)-2-Acetolactate + CO2 <=> 2 Pyruvate (R00226, EC 2.2.1.6). Catalysed by acetolactate synthase I/II/III large subunit: BS3272_01455, alsS (BS3272_07575); acetolactate synthase I/III small subunit: ilvN (BS3272_01450).
(2) (S)-2-Acetolactate <=> 3-Hydroxy-3-methyl-2-oxobutanoic acid (R05071, EC 1.1.1.86). Catalysed by ketol-acid reductoisomerase: ilvC (BS3272_09780).
(3) 3-Hydroxy-3-methyl-2-oxobutanoic acid => (R)-2,3-Dihydroxy-3-methylbutanoate. (R)-2,3-Dihydroxy-3-methylbutanoate + NADP+ <=> 3-Hydroxy-3-methyl-2-oxobutanoic acid + NADPH + H+ (R04440, EC 1.1.1.86). Catalysed by ketol-acid reductoisomerase: ilvC.
- Alternative to steps 2-3: (S)-2-Acetolactate => (R)-2,3-Dihydroxy-3-methylbutanoate. (R)-2,3-Dihydroxy-3-methylbutanoate + NADP+ <=> (S)-2-Acetolactate + NADPH + H+ (R04439, EC 1.1.1.86). Catalysed by ketol-acid reductoisomerase: ilvC.
(4) (R)-2,3-Dihydroxy-3-methylbutanoate <=> 3-Methyl-2-oxobutanoic acid. (R)-2,3-Dihydroxy-3-methylbutanoate <=> 3-Methyl-2-oxobutanoic acid + H2O (R04441, EC 4.2.1.9). Catalysed by dihydroxy-acid dehydratase: ilvD (BS3272_04015).
(5) 3-Methyl-2-oxobutanoic acid <=> L-Valine. L-Valine + 2-Oxoglutarate <=> 3-Methyl-2-oxobutanoic acid + L-Glutamate (R01214, EC 2.6.1.42). Catalysed by branched-chain amino acid aminotransferase: BS3272_06070.
(6) New starting compound: 2-Oxobutanoate <=> (S)-2-Aceto-2-hydroxybutanoate. Pyruvate + 2-Oxobutanoate <=> (S)-2-Aceto-2-hydroxybutanoate + CO2 (R08648, EC 2.2.1.6). Catalysed by acetolactate synthase I/II/III large subunit: BS3272_01455, alsS; acetolactate synthase I/III small subunit: ilvN.
(7) (S)-2-Aceto-2-hydroxybutanoate <=> (R)-3-Hydroxy-3-methyl-2-oxopentanoate (R05069, EC 1.1.1.86). Catalysed by ketol-acid reductoisomerase: ilvC.
(8) (R)-3-Hydroxy-3-methyl-2-oxopentanoate => (R)-2,3-Dihydroxy-3-methylpentanoate. (R)-2,3-Dihydroxy-3-methylpentanoate + NADP+ <=> (R)-3-Hydroxy-3-methyl-2-oxopentanoate + NADPH + H+ (R05068, EC 1.1.1.86). Catalysed by ketol-acid reductoisomerase: ilvC.
(9) (R)-2,3-Dihydroxy-3-methylpentanoate <=> (S)-3-Methyl-2-oxopentanoic acid. (R)-2,3-Dihydroxy-3-methylpentanoate <=> (S)-3-Methyl-2-oxopentanoic acid + H2O (R05070, EC 4.2.1.9). Catalysed by dihydroxy-acid dehydratase: ilvD.
(10) (S)-3-Methyl-2-oxopentanoic acid <=> L-Isoleucine. L-Isoleucine + 2-Oxoglutarate <=> (S)-3-Methyl-2-oxopentanoic acid + L-Glutamate (R02199, EC 2.6.1.42). Catalysed by branched-chain amino acid aminotransferase: BS3272_06070.

Reaction sequence 4
(1) 5-Phospho-alpha-D-ribose 1-diphosphate + L-Glutamine <=> 5-Phosphoribosylamine. 5-Phosphoribosylamine + Diphosphate + L-Glutamate <=> L-Glutamine + 5-Phospho-alpha-D-ribose 1-diphosphate + H2O (R01072, EC 2.4.2.14). Catalysed by amidophosphoribosyltransferase: BS3272_03830.
(2) 5-Phosphoribosylamine <=> 5'-Phosphoribosylglycinamide. ATP + 5-Phosphoribosylamine + Glycine <=> ADP + Orthophosphate + 5'-Phosphoribosylglycinamide (R04144, EC 6.3.4.13). Catalysed by phosphoribosylamine---glycine ligase: purD (BS3272_03820).
(3) 5'-Phosphoribosylglycinamide <=> 5'-Phosphoribosyl-N-formylglycinamide. Formate + ATP + 5'-Phosphoribosylglycinamide <=> ADP + Orthophosphate + 5'-Phosphoribosyl-N-formylglycinamide (R06974, EC 6.3.1.21). Catalysed by phosphoribosylglycinamide formyltransferase 2: purT (BS3272_03890).
(4) 5'-Phosphoribosyl-N-formylglycinamide <=> 2-(Formamido)-N1-(5'-phosphoribosyl)acetamidine. ATP + 5'-Phosphoribosyl-N-formylglycinamide + L-Glutamine + H2O <=> ADP + Orthophosphate + 2-(Formamido)-N1-(5'-phosphoribosyl)acetamidine + L-Glutamate (R04463, EC 6.3.5.3). Catalysed by phosphoribosylformylglycinamidine synthase: BS3272_03880.
(5) 2-(Formamido)-N1-(5'-phosphoribosyl)acetamidine <=> Aminoimidazole ribotide. ATP + 2-(Formamido)-N1-(5'-phosphoribosyl)acetamidine <=> ADP + Orthophosphate + Aminoimidazole ribotide (R04208, EC 6.3.3.1). Catalysed by phosphoribosylformylglycinamidine cyclo-ligase: BS3272_03825.
(6) Aminoimidazole ribotide <=> 5-Carboxyamino-1-(5-phospho-D-ribosyl)imidazole. ATP + Aminoimidazole ribotide + HCO3- <=> ADP + Orthophosphate + 5-Carboxyamino-1-(5-phospho-D-ribosyl)imidazole (R07404, EC 6.3.4.18). Catalysed by 5-(carboxyamino)imidazole ribonucleotide synthase: purK (BS3272_03800).
(7) 5-Carboxyamino-1-(5-phospho-D-ribosyl)imidazole <=> 1-(5-Phospho-D-ribosyl)-5-amino-4-imidazolecarboxylate (R07405, EC 5.4.99.18). Catalysed by 5-(carboxyamino)imidazole ribonucleotide mutase: purE (BS3272_03795).
(8) 1-(5-Phospho-D-ribosyl)-5-amino-4-imidazolecarboxylate <=> 1-(5'-Phosphoribosyl)-5-amino-4-(N-succinocarboxamide)-imidazole. ATP + 1-(5-Phospho-D-ribosyl)-5-amino-4-imidazolecarboxylate + L-Aspartate <=> ADP + Orthophosphate + 1-(5'-Phosphoribosyl)-5-amino-4-(N-succinocarboxamide)-imidazole (R04591, EC 6.3.2.6). Catalysed by phosphoribosylaminoimidazole-succinocarboxamide synthase: BS3272_03885.
(9) 1-(5'-Phosphoribosyl)-5-amino-4-(N-succinocarboxamide)-imidazole <=> 1-(5'-Phosphoribosyl)-5-amino-4-imidazolecarboxamide. 1-(5'-Phosphoribosyl)-5-amino-4-(N-succinocarboxamide)-imidazole <=> Fumarate + 1-(5'-Phosphoribosyl)-5-amino-4-imidazolecarboxamide (R04559, EC 4.3.2.2). Catalysed by adenylosuccinate lyase: purB (BS3272_04095).
(10) 1-(5'-Phosphoribosyl)-5-amino-4-imidazolecarboxamide <=> 1-(5'-Phosphoribosyl)-5-formamido-4-imidazolecarboxamide. 10-Formyltetrahydrofolate + 1-(5'-Phosphoribosyl)-5-amino-4-imidazolecarboxamide <=> Tetrahydrofolate + 1-(5'-Phosphoribosyl)-5-formamido-4-imidazolecarboxamide (R04560, EC 2.1.2.3). Catalysed by phosphoribosylaminoimidazolecarboxamide formyltransferase / IMP cyclohydrolase: purH (BS3272_04790).
(11) 1-(5'-Phosphoribosyl)-5-formamido-4-imidazolecarboxamide <=> IMP. IMP + H2O <=> 1-(5'-Phosphoribosyl)-5-formamido-4-imidazolecarboxamide (R01127, EC 3.5.4.10). Catalysed by phosphoribosylaminoimidazolecarboxamide formyltransferase / IMP cyclohydrolase: purH.

Reaction sequence 5
(1) L-Aspartate <=> 4-Phospho-L-aspartate. ATP + L-Aspartate <=> ADP + 4-Phospho-L-aspartate (R00480, EC 2.7.2.4). Catalysed by aspartate kinase: BS3272_08985.
(2) 4-Phospho-L-aspartate <=> L-Aspartate 4-semialdehyde. L-Aspartate 4-semialdehyde + Orthophosphate + NADP+ <=> 4-Phospho-L-aspartate + NADPH + H+ (R02291, EC 1.2.1.11). Catalysed by aspartate-semialdehyde dehydrogenase: BS3272_08975.
(3) L-Aspartate 4-semialdehyde <=> (2S,4S)-4-Hydroxy-2,3,4,5-tetrahydrodipicolinate. L-Aspartate 4-semialdehyde + Pyruvate <=> (2S,4S)-4-Hydroxy-2,3,4,5-tetrahydrodipicolinate + H2O (R10147, EC 4.3.3.7). Catalysed by 4-hydroxy-tetrahydrodipicolinate synthase: dapA (BS3272_00470), dapA (BS3272_07595).
(4) (2S,4S)-4-Hydroxy-2,3,4,5-tetrahydrodipicolinate <=> 2,3,4,5-Tetrahydrodipicolinate. 2,3,4,5-Tetrahydrodipicolinate + NAD+ + H2O <=> (2S,4S)-4-Hydroxy-2,3,4,5-tetrahydrodipicolinate + NADH + H+ (R04198, EC 1.17.1.8). Catalysed by 4-hydroxy-tetrahydrodipicolinate reductase: BS3272_07620. Alternatively: 2,3,4,5-Tetrahydrodipicolinate + NADP+ + H2O <=> (2S,4S)-4-Hydroxy-2,3,4,5-tetrahydrodipicolinate + NADPH + H+ (R04199, EC 1.17.1.8). Catalysed by 4-hydroxy-tetrahydrodipicolinate reductase: BS3272_07620.
(5) 2,3,4,5-Tetrahydrodipicolinate <=> N-Succinyl-2-L-amino-6-oxoheptanedioate. Succinyl-CoA + 2,3,4,5-Tetrahydrodipicolinate + H2O <=> CoA + N-Succinyl-2-L-amino-6-oxoheptanedioate (R04365, EC 2.3.1.117). Catalysed by 2,3,4,5-tetrahydropyridine-2,6-dicarboxylate N-succinyltransferase: dapD (BS3272_02280).
(6) N-Succinyl-2-L-amino-6-oxoheptanedioate <=> N-Succinyl-LL-2,6-diaminoheptanedioate. N-Succinyl-LL-2,6-diaminoheptanedioate + 2-Oxoglutarate <=> N-Succinyl-2-L-amino-6-oxoheptanedioate + L-Glutamate (R04475, EC 2.6.1.17). Catalysed by acetylornithine/N-succinyldiaminopimelate aminotransferase: BS3272_00445, BS3272_05830.
(7) N-Succinyl-LL-2,6-diaminoheptanedioate <=> LL-2,6-Diaminoheptanedioate. N-Succinyl-LL-2,6-diaminoheptanedioate + H2O <=> Succinate + LL-2,6-Diaminoheptanedioate (R02734, EC 3.5.1.18). Catalysed by succinyl-diaminopimelate desuccinylase: BS3272_09315.
(8) LL-2,6-Diaminoheptanedioate <=> meso-2,6-Diaminoheptanedioate (R02735, EC 5.1.1.7). Catalysed by diaminopimelate epimerase: dapF (BS3272_07160).
(9) meso-2,6-Diaminoheptanedioate <=> L-Lysine. meso-2,6-Diaminoheptanedioate <=> L-Lysine + CO2 (R00451, EC 4.1.1.20). Catalysed by diaminopimelate decarboxylase: BS3272_09355.

Reaction sequence 6 (genes listed for only part of it)
(1) L-Aspartate <=> 4-Phospho-L-aspartate. Reaction R00480 (BS3272_08985), as in step 1 of reaction sequence 5.
(2) 4-Phospho-L-aspartate <=> L-Aspartate 4-semialdehyde. Reaction R02291 (BS3272_08975), as in step 2 of reaction sequence 5.
(3) L-Aspartate 4-semialdehyde <=> L-Homoserine. L-Homoserine + NAD+ <=> L-Aspartate 4-semialdehyde + NADH + H+ (R01773, EC 1.1.1.3). Catalysed by homoserine dehydrogenase: BS3272_09350. Alternatively: L-Homoserine + NADP+ <=> L-Aspartate 4-semialdehyde + NADPH + H+ (R01775, EC 1.1.1.3). Catalysed by homoserine dehydrogenase: BS3272_09350.
(4) L-Homoserine <=> O-Succinyl-L-homoserine. Succinyl-CoA + L-Homoserine <=> CoA + O-Succinyl-L-homoserine (R01777, EC 2.3.1.46). Catalysed by homoserine O-succinyltransferase/O-acetyltransferase: BS3272_09480.
(5) O-Succinyl-L-homoserine <=> L-Cystathionine. O-Succinyl-L-homoserine + L-Cysteine <=> L-Cystathionine + Succinate (R03260, EC 2.5.1.48). Catalysed by cystathionine gamma-synthase: BS3272_02415.
(6) From the product of step 3: L-Homoserine <=> O-Phospho-L-homoserine. ATP + L-Homoserine <=> ADP + O-Phospho-L-homoserine (R01771, EC 2.7.1.39). Catalysed by homoserine kinase: thrB (BS3272_09345).
(7) O-Phospho-L-homoserine <=> L-Cystathionine. Reaction R13363. No gene is listed for this step.
(8) L-Cystathionine <=> L-Homocysteine. L-Cystathionine + H2O <=> L-Homocysteine + Ammonia + Pyruvate (R01286, EC 4.4.1.13). Catalysed by cysteine-S-conjugate beta-lyase: BS3272_07305; cysteine-S-conjugate beta-lyase: BS3272_04530, BS3272_11310.
(9) L-Homocysteine <=> L-Methionine. 5-Methyltetrahydropteroyltri-L-glutamate + L-Homocysteine <=> Tetrahydropteroyltri-L-glutamate + L-Methionine (R04405, EC 2.1.1.14). Catalysed by 5-methyltetrahydropteroyltriglutamate--homocysteine methyltransferase: metE (BS3272_05990).

Reaction sequence 7
(1) Oxaloacetate + Acetyl-CoA <=> Citrate. Citrate + CoA <=> Acetyl-CoA + H2O + Oxaloacetate (R00351, EC 2.3.3.1). Catalysed by citrate synthase: BS3272_02250.
(2) Citrate <=> Isocitrate. Citrate <=> cis-Aconitate + H2O (R01325, EC 4.2.1.3). Catalysed by aconitate hydratase A / 2-methylisocitrate dehydratase: acnA (BS3272_03000). Then: Isocitrate <=> cis-Aconitate + H2O (R01900, EC 4.2.1.3). Catalysed by aconitate hydratase A / 2-methylisocitrate dehydratase: acnA. Alternatively: Citrate <=> Isocitrate (R01324, EC 4.2.1.3). Catalysed by aconitate hydratase A / 2-methylisocitrate dehydratase: acnA.
(3) Isocitrate <=> 2-Oxoglutarate. Isocitrate + NADP+ <=> Oxalosuccinate + NADPH + H+ (R01899, EC 1.1.1.42). Catalysed by isocitrate dehydrogenase: BS3272_05005. Then: Oxalosuccinate <=> 2-Oxoglutarate + CO2 (R00268, EC 1.1.1.42). Catalysed by isocitrate dehydrogenase: BS3272_05005. Alternatively: Isocitrate + NADP+ <=> 2-Oxoglutarate + CO2 + NADPH + H+ (R00267, EC 1.1.1.42). Catalysed by isocitrate dehydrogenase: BS3272_05005.

Reaction sequence 8
(1) D-Fructose 6-phosphate <=> D-Glucosamine 6-phosphate. L-Glutamine + D-Fructose 6-phosphate <=> L-Glutamate + D-Glucosamine 6-phosphate (R00768, EC 2.6.1.16). Catalysed by glutamine---fructose-6-phosphate transaminase (isomerizing): glmS (BS3272_02330).
(2) D-Glucosamine 6-phosphate <=> alpha-D-Glucosamine 1-phosphate. alpha-D-Glucosamine 1-phosphate <=> D-Glucosamine 6-phosphate (R02060, EC 5.4.2.10). Catalysed by phosphoglucosamine mutase: BS3272_07485.
(3) alpha-D-Glucosamine 1-phosphate <=> N-Acetyl-alpha-D-glucosamine 1-phosphate. Acetyl-CoA + alpha-D-Glucosamine 1-phosphate <=> CoA + N-Acetyl-alpha-D-glucosamine 1-phosphate (R05332, EC 2.3.1.157). Catalysed by bifunctional UDP-N-acetylglucosamine pyrophosphorylase / glucosamine-1-phosphate N-acetyltransferase: glmU (BS3272_05705).
(4) N-Acetyl-alpha-D-glucosamine 1-phosphate <=> UDP-N-acetyl-alpha-D-glucosamine. UTP + N-Acetyl-alpha-D-glucosamine 1-phosphate <=> Diphosphate + UDP-N-acetyl-alpha-D-glucosamine (R00416, EC 2.7.7.23). Catalysed by bifunctional UDP-N-acetylglucosamine pyrophosphorylase / glucosamine-1-phosphate N-acetyltransferase: glmU.
(5) UDP-N-acetyl-alpha-D-glucosamine <=> UDP-N-acetyl-3-(1-carboxyvinyl)-D-glucosamine. Phosphoenolpyruvate + UDP-N-acetyl-alpha-D-glucosamine <=> UDP-N-acetyl-3-(1-carboxyvinyl)-D-glucosamine + Orthophosphate (R00660, EC 2.5.1.7). Catalysed by UDP-N-acetylglucosamine 1-carboxyvinyltransferase: murA (BS3272_08650).
(6) UDP-N-acetyl-3-(1-carboxyvinyl)-D-glucosamine <=> UDP-N-acetylmuramate. UDP-N-acetylmuramate + NAD+ <=> UDP-N-acetyl-3-(1-carboxyvinyl)-D-glucosamine + NADH + H+ (R03191, EC 1.3.1.98). Catalysed by UDP-N-acetylmuramate dehydrogenase: BS3272_01110. Alternatively: UDP-N-acetylmuramate + NADP+ <=> UDP-N-acetyl-3-(1-carboxyvinyl)-D-glucosamine + NADPH + H+ (R03192, EC 1.3.1.98). Catalysed by UDP-N-acetylmuramate dehydrogenase: BS3272_01110.

Reaction sequence 9
(1) L-Glutamine <=> Carbamoyl phosphate. 2 ATP + L-Glutamine + HCO3- + H2O <=> 2 ADP + Orthophosphate + L-Glutamate + Carbamoyl phosphate (R00575, EC 6.3.5.5). Catalysed by carbamoyl-phosphate synthase large subunit: carB (BS3272_04000); carbamoyl-phosphate synthase small subunit: carA (BS3272_03995).
(2) Carbamoyl phosphate <=> N-Carbamoyl-L-aspartate. Carbamoyl phosphate + L-Aspartate <=> Orthophosphate + N-Carbamoyl-L-aspartate (R01397, EC 2.1.3.2). Catalysed by aspartate carbamoyltransferase catalytic subunit: pyrB (BS3272_04300); aspartate carbamoyltransferase regulatory subunit: BS3272_04305.
(3) N-Carbamoyl-L-aspartate <=> (S)-Dihydroorotate. (S)-Dihydroorotate + H2O <=> N-Carbamoyl-L-aspartate (R01993, EC 3.5.2.3). Catalysed by dihydroorotase: BS3272_04310.
(4) (S)-Dihydroorotate <=> Orotate. (S)-Dihydroorotate + Quinone <=> Orotate + Hydroquinone (R01868, EC 1.3.5.2). Catalysed by dihydroorotate dehydrogenase: BS3272_07735.
(5) Orotate + 5-Phospho-alpha-D-ribose 1-diphosphate <=> Orotidine 5'-phosphate. Orotidine 5'-phosphate + Diphosphate <=> Orotate + 5-Phospho-alpha-D-ribose 1-diphosphate (R01870, EC 2.4.2.10). Catalysed by orotate phosphoribosyltransferase: pyrE (BS3272_04320).
(6) Orotidine 5'-phosphate <=> UMP. Orotidine 5'-phosphate <=> UMP + CO2 (R00965, EC 4.1.1.23). Catalysed by orotidine-5'-phosphate decarboxylase: pyrF (BS3272_04005), pyrF (BS3272_04315).

Reaction sequence 10
(1) Glycerone phosphate <=> D-Glyceraldehyde 3-phosphate. D-Glyceraldehyde 3-phosphate <=> Glycerone phosphate (R01015, EC 5.3.1.1). Catalysed by triosephosphate isomerase (TIM): BS3272_04410.
(2) D-Glyceraldehyde 3-phosphate <=> 3-Phospho-D-glyceroyl phosphate. D-Glyceraldehyde 3-phosphate + Orthophosphate + NAD+ <=> 3-Phospho-D-glyceroyl phosphate + NADH + H+ (R01061, EC 1.2.1.12). Catalysed by glyceraldehyde 3-phosphate dehydrogenase (phosphorylating): gap (BS3272_02505).
(3) 3-Phospho-D-glyceroyl phosphate <=> 3-Phospho-D-glycerate. ATP + 3-Phospho-D-glycerate <=> ADP + 3-Phospho-D-glyceroyl phosphate (R01512, EC 2.7.2.3). Catalysed by phosphoglycerate kinase: BS3272_04405.
(4) 3-Phospho-D-glycerate <=> 2-Phospho-D-glycerate. 2-Phospho-D-glycerate <=> 3-Phospho-D-glycerate (R01518, EC 5.4.2.11). Catalysed by 2,3-bisphosphoglycerate-dependent phosphoglycerate mutase: BS3272_05595, BS3272_08235.
(5) 2-Phospho-D-glycerate <=> Phosphoenolpyruvate. 2-Phospho-D-glycerate <=> Phosphoenolpyruvate + H2O (R00658, EC 4.2.1.11). Catalysed by enolase 1/2/3: eno (BS3272_06740), eno (BS3272_10245).
(6) Phosphoenolpyruvate <=> Pyruvate. ATP + Pyruvate <=> ADP + Phosphoenolpyruvate (R00200, EC 2.7.1.40). Catalysed by pyruvate kinase: pyk (BS3272_06510).

Reaction sequence 11
(1) L-Glutamate <=> N-Acetyl-L-glutamate. Acetyl-CoA + L-Glutamate <=> CoA + N-Acetyl-L-glutamate (R00259, EC 2.3.1.1). Catalysed by glutamate N-acetyltransferase / amino-acid N-acetyltransferase: argJ (BS3272_05840).
(2) N-Acetyl-L-glutamate <=> N-Acetyl-L-glutamate 5-phosphate. ATP + N-Acetyl-L-glutamate <=> ADP + N-Acetyl-L-glutamate 5-phosphate (R02649, EC 2.7.2.8). Catalysed by acetylglutamate kinase: argB (BS3272_05835).
(3) N-Acetyl-L-glutamate 5-phosphate <=> N-Acetyl-L-glutamate 5-semialdehyde. N-Acetyl-L-glutamate 5-semialdehyde + Orthophosphate + NADP+ <=> N-Acetyl-L-glutamate 5-phosphate + NADPH + H+ (R03443, EC 1.2.1.38). Catalysed by N-acetyl-gamma-glutamyl-phosphate reductase: BS3272_05845.
(4) N-Acetyl-L-glutamate 5-semialdehyde <=> N-Acetylornithine. N-Acetylornithine + 2-Oxoglutarate <=> N-Acetyl-L-glutamate 5-semialdehyde + L-Glutamate (R02283, EC 2.6.1.11). Catalysed by acetylornithine/N-succinyldiaminopimelate aminotransferase: BS3272_00445, BS3272_05830.
(5) N-Acetylornithine <=> L-Ornithine. N-Acetylornithine + L-Glutamate <=> L-Ornithine + N-Acetyl-L-glutamate (R02282, EC 2.3.1.35). Catalysed by glutamate N-acetyltransferase / amino-acid N-acetyltransferase: argJ.

Reaction sequence 12
(1) Pantothenate <=> D-4'-Phosphopantothenate. ATP + Pantothenate <=> ADP + D-4'-Phosphopantothenate (R03018, EC 2.7.1.33). Catalysed by type III pantothenate kinase: BS3272_02345.
(2) D-4'-Phosphopantothenate <=> (R)-4'-Phosphopantothenoyl-L-cysteine. CTP + D-4'-Phosphopantothenate + L-Cysteine <=> CMP + Diphosphate + (R)-4'-Phosphopantothenoyl-L-cysteine (R04231, EC 6.3.2.5). Catalysed by phosphopantothenoylcysteine decarboxylase / phosphopantothenate---cysteine ligase: BS3272_11315.
(3) (R)-4'-Phosphopantothenoyl-L-cysteine <=> Pantetheine 4'-phosphate. (R)-4'-Phosphopantothenoyl-L-cysteine <=> Pantetheine 4'-phosphate + CO2 (R03269, EC 4.1.1.36). Catalysed by phosphopantothenoylcysteine decarboxylase / phosphopantothenate---cysteine ligase: BS3272_11315.
(4) Pantetheine 4'-phosphate <=> Dephospho-CoA. ATP + Pantetheine 4'-phosphate <=> Diphosphate + Dephospho-CoA (R03035, EC 2.7.7.3). Catalysed by pantetheine-phosphate adenylyltransferase: coaD (BS3272_01480).
(5) Dephospho-CoA <=> CoA. ATP + Dephospho-CoA <=> ADP + CoA (R00130, EC 2.7.1.24). Catalysed by dephospho-CoA kinase: coaE (BS3272_06525).

Reaction sequence 13
(1) Tetrahydrofolate <=> 5,10-Methylenetetrahydrofolate. 5,10-Methylenetetrahydrofolate + Glycine + H2O <=> Tetrahydrofolate + L-Serine (R00945, EC 2.1.2.1). Catalysed by glycine hydroxymethyltransferase: BS3272_07115.
(2) 5,10-Methylenetetrahydrofolate <=> 5,10-Methenyltetrahydrofolate. 5,10-Methylenetetrahydrofolate + NADP+ <=> 5,10-Methenyltetrahydrofolate + NADPH (R01220, EC 1.5.1.5). Catalysed by methylenetetrahydrofolate dehydrogenase (NADP+) / methenyltetrahydrofolate cyclohydrolase: BS3272_06535.
(3) 5,10-Methenyltetrahydrofolate <=> 10-Formyltetrahydrofolate. 5,10-Methenyltetrahydrofolate + H2O <=> 10-Formyltetrahydrofolate + H+ (R01655, EC 3.5.4.9). Catalysed by methylenetetrahydrofolate dehydrogenase (NADP+) / methenyltetrahydrofolate cyclohydrolase: BS3272_06535.
(4) 10-Formyltetrahydrofolate <=> Tetrahydrofolate. Tetrahydrofolate + Formate + ATP <=> ADP + Orthophosphate + 10-Formyltetrahydrofolate (R00943, EC 6.3.4.3). Catalysed by formate--tetrahydrofolate ligase: BS3272_08815.

Reaction sequence 14
(1) D-Galactose <=> alpha-D-Galactose (R10619, EC 5.1.3.3). Catalysed by aldose 1-epimerase: BS3272_02495.
(2) alpha-D-Galactose <=> alpha-D-Galactose 1-phosphate. ATP + alpha-D-Galactose <=> ADP + alpha-D-Galactose 1-phosphate (R01092, EC 2.7.1.6). Catalysed by galactokinase: galK (BS3272_07710).
(3) alpha-D-Galactose 1-phosphate + UDP-glucose <=> UDP-alpha-D-galactose + D-Glucose 1-phosphate. UDP-glucose + alpha-D-Galactose 1-phosphate <=> D-Glucose 1-phosphate + UDP-alpha-D-galactose (R00955, EC 2.7.7.12). Catalysed by UDPglucose--hexose-1-phosphate uridylyltransferase: galT (BS3272_07720).
(4) UDP-alpha-D-galactose <=> UDP-glucose. UDP-glucose <=> UDP-alpha-D-galactose (R00291, EC 5.1.3.2). Catalysed by UDP-glucose 4-epimerase: galE (BS3272_08075).

Reaction sequence 15
(1) 3-Methyl-2-oxobutanoic acid + Acetyl-CoA <=> alpha-Isopropylmalate. alpha-Isopropylmalate + CoA <=> Acetyl-CoA + 3-Methyl-2-oxobutanoic acid + H2O (R01213, EC 2.3.3.13). Catalysed by 2-isopropylmalate synthase: leuA (BS3272_08965).
(2) alpha-Isopropylmalate => (2R,3S)-3-Isopropylmalate. alpha-Isopropylmalate <=> 2-Isopropylmaleate + H2O (R03968, EC 4.2.1.33). Catalysed by 3-isopropylmalate/(R)-2-methylmalate dehydratase large subunit: leuC (BS3272_08665); 3-isopropylmalate/(R)-2-methylmalate dehydratase small subunit: leuD (BS3272_08660). Then: (2R,3S)-3-Isopropylmalate <=> 2-Isopropylmaleate + H2O (R04001, EC 4.2.1.33). Catalysed by 3-isopropylmalate/(R)-2-methylmalate dehydratase large subunit: leuC; 3-isopropylmalate/(R)-2-methylmalate dehydratase small subunit: leuD.
(3) (2R,3S)-3-Isopropylmalate <=> 4-Methyl-2-oxopentanoate. (2R,3S)-3-Isopropylmalate + NAD+ <=> (2S)-2-Isopropyl-3-oxosuccinate + NADH + H+ (R04426, EC 1.1.1.85). Catalysed by 3-isopropylmalate dehydrogenase: BS3272_07765. Then: 4-Methyl-2-oxopentanoate + CO2 <=> (2S)-2-Isopropyl-3-oxosuccinate (R01652). Non-enzymatic.

Reaction sequence 16
(1) D-Glucose 1-phosphate <=> dTDP-glucose. dTTP + D-Glucose 1-phosphate <=> Diphosphate + dTDP-glucose (R02328, EC 2.7.7.24). Catalysed by glucose-1-phosphate thymidylyltransferase: rfbA (BS3272_01915), rfbA (BS3272_10030).
(2) dTDP-glucose <=> dTDP-4-oxo-6-deoxy-D-glucose. dTDP-glucose <=> dTDP-4-oxo-6-deoxy-D-glucose + H2O (R06513, EC 4.2.1.46). Catalysed by dTDP-glucose 4,6-dehydratase: rfbB (BS3272_10015).
(3) dTDP-4-oxo-6-deoxy-D-glucose <=> dTDP-4-dehydro-beta-L-rhamnose (R06514, EC 5.1.3.13). Catalysed by dTDP-4-dehydrorhamnose 3,5-epimerase/reductase: BS3272_10010.
(4) dTDP-4-dehydro-beta-L-rhamnose <=> dTDP-L-rhamnose. dTDP-L-rhamnose + NADP+ <=> dTDP-4-dehydro-beta-L-rhamnose + NADPH + H+ (R02777, EC 1.1.1.133). Catalysed by dTDP-4-dehydrorhamnose 3,5-epimerase/reductase: BS3272_10010.

Reaction sequence 17
(1) 5-(2-Hydroxyethyl)-4-methylthiazole <=> 4-Methyl-5-(2-phosphooxyethyl)thiazole. ATP + 5-(2-Hydroxyethyl)-4-methylthiazole <=> ADP + 4-Methyl-5-(2-phosphooxyethyl)thiazole (R04448, EC 2.7.1.50). Catalysed by hydroxyethylthiazole kinase: thiM (BS3272_00825), BS3272_03155.
(2) New starting compound: 4-Amino-5-hydroxymethyl-2-methylpyrimidine <=> 4-Amino-2-methyl-5-(phosphooxymethyl)pyrimidine. ATP + 4-Amino-5-hydroxymethyl-2-methylpyrimidine <=> ADP + 4-Amino-2-methyl-5-(phosphooxymethyl)pyrimidine (R03471, EC 2.7.1.49). Catalysed by hydroxymethylpyrimidine/phosphomethylpyrimidine kinase: thiD (BS3272_00815).
(3) 4-Amino-2-methyl-5-(phosphooxymethyl)pyrimidine <=> 4-Amino-5-hydroxymethyl-2-methylpyrimidine diphosphate. ATP + 4-Amino-2-methyl-5-(phosphooxymethyl)pyrimidine <=> ADP + 4-Amino-5-hydroxymethyl-2-methylpyrimidine diphosphate (R04509, EC 2.7.4.7). Catalysed by hydroxymethylpyrimidine/phosphomethylpyrimidine kinase: thiD.

Name of this pathway: Metabolic pathways - Bifidobacterium subtile
KEGG pathway bsue01100
Class: Pathway map
